One subsystem of AGORA2 Escherichia coli 96 0107, a genome-scale metabolic model of Escherichia coli 96 0107, version 2.01: 35 reactions and 68 genes.

reaction | equation | compartment | EC | gene rule | PMID
S-(2-Hydroxyacyl)glutathione hydrolase | H2O + S-(2-Hydroxyacyl)glutathione <=> 2-Hydroxy carboxylate + Reduced glutathione | cytosol | - | WP_000286494.1 | -
Lactoylglutathione Lyase | Reduced glutathione + methylglyoxal => (R)-S-lactoylglutathionate(1-) | cytosol | 4.4.1.5 | BD89_RS13590 or WP_001237796.1 | -
Hydroxyacylglutathione Hydrolase | H2O + (R)-S-lactoylglutathionate(1-) => Reduced glutathione + H+ + D-lactate | cytosol | 3.1.2.6 | (WP_001052715.1 or BD89_RS22280) or WP_000286494.1 | -
D-Lactate dehydrogenase irreversible | 2 Ferricytochrome c + D-lactate => 2 Ferrocytochrome C + 2 H+ + Pyruvate | cytosol | 1.1.2.4, 1.1.2.5 | BD89_RS10620 or BD89_RS14870 or WP_000097342.1 | -
2-aceto-2-hydroxybutanoate synthase | 2-Oxobutanoate + H+ + Pyruvate => (S)-2-Aceto-2-hydroxybutanoate + CO2 | cytosol | 2.2.1.6 | WP_000168421.1 or WP_000751612.1 | -
4-hydroxy-2-oxohexanoate pyruvate-lyase (propanal-forming) | Propanal + Pyruvate <=> 4-Hydroxy-2-oxohexanoate | cytosol | - | BD89_RS21585 or WP_001013510.1 | -
D-Lactate Dehydrogenase | D-lactate + NAD+ <=> H+ + NADH + Pyruvate | cytosol | 1.1.1.28 | (WP_000097342.1 or BD89_RS10620 or BD89_RS14870) or (BD89_RS14870 or BD89_RS10620 or WP_000097342.1) | -
pyruvate formate lyase | CoA + Pyruvate => Acetyl-CoA + Formate | cytosol | 2.3.1.54 | (BD89_RS05970 or BD89_RS01665) or (BD89_RS01660 or BD89_RS19135 or BD89_RS18720) | -
acetaldehyde dehydrogenase (acetylating) | Acetaldehyde + CoA + NAD+ <=> Acetyl-CoA + H+ + NADH | cytosol | 1.2.1.10 | BD89_RS15900 or BD89_RS09120 or WP_000044300.1 | -
Acetyl-CoA:carbon-dioxide ligase (ADP-forming) | Acetyl-CoA + Carboxybiotin-carboxyl-carrier protein => Holocarboxylase (biotin covalent bound to Lys residue of apoC) + Malonyl-CoA | cytosol | 6.4.1.2 | BD89_RS09730 and BD89_RS22420 | -
Pyruvate-flavodoxin oxidoreductase (EC 1.2.7.-) | Acetyl-CoA + CO2 + Reduced ferredoxin <=> CoA + Oxidized ferredoxin + H+ + Pyruvate | cytosol | 1.2.7.1 | BD89_RS14880 | -
pyruvate oxidase | H2O + Pyruvate + Ubiquinone-8 => Acetate + CO2 + Ubiquinol-8 | cytosol | 1.2.2.2 | BD89_RS18865 | -
acetate kinase | Acetate + ATP <=> Acetyl phosphate + ADP | cytosol | 2.7.2.1 | (WP_000095707.1 or BD89_RS09830 or BD89_RS05965) or (BD89_RS05965 or WP_001301837.1) | -
acylphosphatase (2) | Acetyl phosphate + H2O => Acetate + H+ + phosphate | cytosol | 3.6.1.7 | BD89_RS18395 | -
Pyrophosphate:acetate phosphotransferase | Acetate + Diphosphate => Acetyl phosphate + phosphate | cytosol | - | WP_000661633.1 or WP_000855395.1 or BD89_RS21765 or WP_000038002.1 or BD89_RS20725 | -
phosphotransacetylase | Acetyl-CoA + phosphate <=> Acetyl phosphate + CoA | cytosol | 2.3.1.8 | BD89_RS09825 or WP_000582946.1 or WP_000086716.1 | -
pyruvate oxidase | H+ + O2 + phosphate + Pyruvate => Acetyl phosphate + CO2 + Hydrogen peroxide | cytosol | 1.2.3.3 | WP_000815358.1 | -
Formate-hydrogen lyase | Formate + H+ => CO2 + Hydrogen | cytosol | 1.2.1.2, 1.12.1.2 | - | -
D-lactate dehydrogenase | D-lactate + Ubiquinone-8 => Pyruvate + Ubiquinol-8 | cytosol | 1.1.2.4 | BD89_RS10620 or BD89_RS14870 or WP_000097342.1 | -
aldehyde dehydrogenase (aminoacetaldehyde, nad[c]) | Aminoacetaldehyde + H2O + NAD+ <=> Glycine + 2 H+ + NADH | cytosol | 1.2.1.3 | WP_000115947.1 or WP_000048659.1 or WP_001075665.1 or WP_001301920.1 or WP_000153502.1 | -
(R)-Acetoin racemase | (R)-Acetoin <=> (S)-Acetoin | cytosol | - | WP_000816280.1 or BD89_RS04800 | -
2-Oxogluterate synthase | CO2 + NADH + Succinyl-CoA => 2-Oxoglutarate + CoA + NAD+ | cytosol | 1.2.4.2, 1.8.1.4, 2.3.1.61 | BD89_RS19870 or BD89_RS19865 | -
alcohol dehydrogenase (glycerol) | D-Glyceraldehyde + H+ + NADH <=> Glycerol + NAD+ | cytosol | 1.1.1.1 | (BD89_RS21725 or BD89_RS03595 or BD89_RS00105 or BD89_RS14495 or BD89_RS15900) or WP_001186359.1 | -
Alcohol Dehydrogenase (L-Lactaldehyde) | (S)-lactaldehyde + NAD+ => H+ + methylglyoxal + NADH | cytosol | 1.1.1.21, 1.1.1.6 | WP_001186359.1 | -
Lactaldehyde Dehydrogenase | H2O + (S)-lactaldehyde + NAD+ => 2 H+ + L-lactate + NADH | cytosol | 1.2.1.22 | BD89_RS03605 or BD89_RS14785 | -
S lactate acetaldehyde lyase formate forming | L-lactate => Acetaldehyde + Formate | cytosol | - | BD89_RS23400 | -
L-Lactate dehydrogenase, irreversible | 2 Ferricytochrome c + L-lactate => 2 Ferrocytochrome C + 2 H+ + Pyruvate | cytosol | - | BD89_RS03525 | -
L-Lactate dehydrogenase (ubiquinone) | L-lactate + Ubiquinone-8 => Pyruvate + Ubiquinol-8 | cytosol | 1.1.2.3 | BD89_RS03525 | -
L-Lactate dehydrogenase (menaquinone) | L-lactate + Menaquinone 8 => Menaquinol 8 + Pyruvate | cytosol | 1.1.2.3 | BD89_RS03525 | -
Lactaldehyde reductase (glycolaldehyde) | glycolaldehyde + H+ + NADH <=> 1,2-Ethanediol + NAD+ | cytosol | - | BD89_RS07560 or WP_000013588.1 | -
Malic Enzyme (NADP) | L-malate + NADP+ => CO2 + NADPH + Pyruvate | cytosol | 1.1.1.40 | BD89_RS09080 | -
Dihydroxyacetone phosphotransferase | glycerone + Phosphoenolpyruvate => Dihydroxyacetone phosphate + Pyruvate | cytosol | 2.7.1.121 | BD89_RS16090 or BD89_RS16090 or BD89_RS16090 or BD89_RS16085 or BD89_RS16090 or BD89_RS16080 | -
Methylglyoxal Synthase | Dihydroxyacetone phosphate => methylglyoxal + phosphate | cytosol | 4.2.3.3 | BD89_RS18425 or WP_000424181.1 | -
phosphoenolpyruvate carboxylase | CO2 + H2O + Phosphoenolpyruvate => H+ + Oxaloacetate + phosphate | cytosol | 4.1.1.31 | BD89_RS01640 or WP_001005582.1 | -
Pyrophosphate:oxaloacetate carboxy-lyase (transphosphorylating) | Oxaloacetate + Diphosphate => CO2 + Phosphoenolpyruvate + phosphate | cytosol | - | BD89_RS06935 or WP_000122080.1 | -

Subsystem: Pyruvate metabolism